BV (cumbof/muODE): sucrose degradation I (sucrose phosphotransferase)
Organism: an organism or community that the file does not name
3 reactions and 1 gene.

reaction | equation | compartment | EC | gene rule | PMID
rxn00547_c0: ATP:D-fructose 6-phosphotransferase | ATP + D-Fructose -> H+ + ADP + D-fructose-6-phosphate | cytosol | 2.7.1.1, 2.7.1.2 | CP000139_1_198 | -
rxn15081_c0: ATP:D-fructose 6-phosphotransferase | ATP + D-Fructose -> H+ + ADP + 6-O-phosphonato-beta-D-fructofuranose | cytosol | 2.7.1.1, 2.7.1.2 | CP000139_1_198 | -
rxn15435_c0: ATP:D-fructose 6-phosphotransferase | ATP + FRUCTOSE -> H+ + ADP + 6-O-phosphonato-beta-D-fructofuranose | cytosol | 2.7.1.1, 2.7.1.2 | CP000139_1_198 | -